AGORA2 Escherichia coli KTE108: Primary amine metabolism
Organism: Escherichia coli KTE108
3 reactions and 4 genes.

1. Octopamine hydro-lyase (deaminating) (OPMNHL)
   p-Hydroxyphenylethanolamine ⇌ (4-hydroxyphenyl)acetaldehyde + Ammonium  (cytosol)
   Genes: WP_001374263.1 or A1WU_RS04090

2. NADH:trimethylamine-N-oxide oxidoreductase, irreversible (FTMAORi)
   FAD + H2O + trimethylamine → FADH2 + H+ + Trimethylamine N-oxide  (cytosol)
   Genes: A1WU_RS06265 or A1WU_RS10880

3. NADH:trimethylamine-N-oxide oxidorductase, irreversible (NTMAORi)
   2 H+ + NADH + Trimethylamine N-oxide → H2O + NAD+ + trimethylamine  (cytosol)
   Genes: A1WU_RS06265 or A1WU_RS10880